Bifidobacterium adolescentis ATCC 15703 (Anna-cell/mimeco): Peptide metabolism
Organism: Bifidobacterium adolescentis ATCC 15703
18 reactions and 3 genes.

1. Hydrolysis of L-alanyl-L-aspartate, EC 3.4.11.23
   L-alanyl-L-aspartate + H2O <-> L-alanine + L-aspartate  (cytosol)
   Genes: 367928.17.peg.1266 or 367928.17.peg.1398 or 367928.17.peg.1266 or 367928.17.peg.493

2. Hydrolysis of L-alanyl-L-glutamine, EC 3.4.11.23
   L-alanyl-L-glutamine + H2O <-> L-alanine + L-glutamine  (cytosol)
   Genes: 367928.17.peg.1266 or 367928.17.peg.1398 or 367928.17.peg.1266 or 367928.17.peg.493

3. Hydrolysis of L-alanyl-L-glutamate, EC 3.4.11.23
   L-alanyl-L-glutamate + H2O <-> L-alanine + L-glutamate  (cytosol)
   Genes: 367928.17.peg.1266 or 367928.17.peg.1398 or 367928.17.peg.1266 or 367928.17.peg.493

4. Hydrolysis of L-alanylglycine, EC 3.4.11.23
   L-alanylglycine + H2O <-> L-alanine + Glycine  (cytosol)
   Genes: 367928.17.peg.1266 or 367928.17.peg.1398 or 367928.17.peg.1266 or 367928.17.peg.493

5. Hydrolysis of L-alanyl-L-histidine, EC 3.4.11.23
   L-alanyl-L-histidine + H2O <-> L-alanine + L-histidine  (cytosol)
   Genes: 367928.17.peg.1266 or 367928.17.peg.1398 or 367928.17.peg.1266 or 367928.17.peg.493

6. Hydrolysis of L-alanyl-L-leucine, EC 3.4.11.23
   L-alanyl-L-leucine + H2O <-> L-alanine + L-leucine  (cytosol)
   Genes: 367928.17.peg.1266 or 367928.17.peg.1398 or 367928.17.peg.1266 or 367928.17.peg.493

7. Hydrolysis of L-alanyl-L-threonine, EC 3.4.11.23
   L-alanyl-L-threonine + H2O <-> L-alanine + L-threonine  (cytosol)
   Genes: 367928.17.peg.1266 or 367928.17.peg.1398 or 367928.17.peg.1266 or 367928.17.peg.493

8. Hydrolysis of L-methionyl-L-alanine, EC 3.4.11.23
   H2O + L-methionyl-L-alanine <-> L-alanine + L-methionine  (cytosol)
   Genes: 367928.17.peg.493 or 367928.17.peg.1398 or 367928.17.peg.1266 or 367928.17.peg.1266

9. Hydrolysis of Glycyl-L-methionine, EC 3.4.11.23
   Glycyl-L-methionine + H2O <-> Glycine + L-methionine  (cytosol)
   Genes: 367928.17.peg.1266 or 367928.17.peg.1398 or 367928.17.peg.1266 or 367928.17.peg.493

10. Hydrolysis of Glycyl-L-asparagine, EC 3.4.11.23
   Glycyl-L-asparagine + H2O <-> L-asparagine + Glycine  (cytosol)
   Genes: 367928.17.peg.1266 or 367928.17.peg.1398 or 367928.17.peg.1266 or 367928.17.peg.493

11. Hydrolysis of Glycyl-L-aspartate, EC 3.4.11.23
   Glycyl-L-aspartate + H2O <-> L-aspartate + Glycine  (cytosol)
   Genes: 367928.17.peg.1266 or 367928.17.peg.1398 or 367928.17.peg.1266 or 367928.17.peg.493

12. Hydrolysis of Glycyl-L-glutamine, EC 3.4.11.23
   Glycyl-L-glutamine + H2O <-> L-glutamine + Glycine  (cytosol)
   Genes: 367928.17.peg.1266 or 367928.17.peg.1398 or 367928.17.peg.1266 or 367928.17.peg.493

13. Hydrolysis of Glycyl-L-glutamate, EC 3.4.11.23
   Glycyl-L-glutamate + H2O <-> L-glutamate + Glycine  (cytosol)
   Genes: 367928.17.peg.1266 or 367928.17.peg.1398 or 367928.17.peg.1266 or 367928.17.peg.493

14. Hydrolysis of Glycylleucine, EC 3.4.11.2
   Glycylleucine + H2O <-> Glycine + L-leucine  (cytosol)
   Genes: 367928.17.peg.1266 or 367928.17.peg.1398 or 367928.17.peg.1266 or 367928.17.peg.493

15. Hydrolysis of Glycylphenylalanine, EC 3.4.11.2
   Glycylphenylalanine + H2O <-> Glycine + L-phenylalanine  (cytosol)
   Genes: 367928.17.peg.1266 or 367928.17.peg.1398 or 367928.17.peg.1266 or 367928.17.peg.493

16. Hydrolysis of Prolylglycine, EC 3.4.13.18
   Glycylproline + H2O <-> Glycine + L-proline  (cytosol)
   Genes: 367928.17.peg.1266 or 367928.17.peg.1398 or 367928.17.peg.1266 or 367928.17.peg.493

17. Hydrolysis of Glycyl-L-tyrosine, EC 3.4.11.23
   Glycyl-L-tyrosine + H2O <-> Glycine + L-tyrosine  (cytosol)
   Genes: 367928.17.peg.1266 or 367928.17.peg.1398 or 367928.17.peg.1266 or 367928.17.peg.493

18. Gly-Cys aminopeptidase
   Gly-Cys + H2O -> L-cysteine + Glycine  (cytosol)
   Genes: 367928.17.peg.1266 or 367928.17.peg.1398 or 367928.17.peg.1266 or 367928.17.peg.493

Genes: 367928.17.peg.1266, 367928.17.peg.1398, 367928.17.peg.493